Pathway: O-Antigen nucleotide sugar biosynthesis - Azospirillum sp. B510
KEGG pathway azl00541
Organism: Azospirillum sp. B510 (Prokaryotes > Bacteria > Alphaproteobacteria > Azospirillum)
Derived from the reference map by orthology, which does not show that the pathway is active here.
Only part of this genome's gene assignments is listed here.
Class: Metabolism > Glycan biosynthesis and metabolism

[ADP-LDmanHep biosynthesis, sedoheptulose-7P => ADP-LDmanHep (module M00064, complete in this genome)]
(1) Sedoheptulose 7-phosphate <=> D-glycero-beta-D-manno-Heptose 7-phosphate (R05645, EC 5.3.1.28). Catalysed by D-sedoheptulose 7-phosphate isomerase: gmhA (AZL_f01620).
(2) D-glycero-beta-D-manno-Heptose 7-phosphate => D-glycero-beta-D-manno-Heptose 1,7-bisphosphate. ATP + D-glycero-beta-D-manno-Heptose 7-phosphate <=> ADP + D-glycero-beta-D-manno-Heptose 1,7-bisphosphate (R05646, EC 2.7.1.167). Catalysed by D-beta-D-heptose 7-phosphate kinase / D-beta-D-heptose 1-phosphate adenosyltransferase: rfaE (AZL_025050).
(3) D-glycero-beta-D-manno-Heptose 1,7-bisphosphate => D-glycero-beta-D-manno-Heptose 1-phosphate. D-glycero-beta-D-manno-Heptose 1,7-bisphosphate + H2O <=> D-glycero-beta-D-manno-Heptose 1-phosphate + Orthophosphate (R05647, EC 3.1.3.82). Catalysed by D-glycero-D-manno-heptose 1,7-bisphosphate phosphatase: gmhB (AZL_014410), gmhB (AZL_f01270).
(4) D-glycero-beta-D-manno-Heptose 1-phosphate => ADP-D-glycero-beta-D-manno-heptose. ATP + D-glycero-beta-D-manno-Heptose 1-phosphate <=> Diphosphate + ADP-D-glycero-beta-D-manno-heptose (R05644, EC 2.7.7.70). Catalysed by D-beta-D-heptose 7-phosphate kinase / D-beta-D-heptose 1-phosphate adenosyltransferase: rfaE.
(5) ADP-D-glycero-beta-D-manno-heptose <=> ADP-L-glycero-beta-D-manno-heptose (R05176, EC 5.1.3.20). Catalysed by ADP-L-glycero-D-manno-heptose 6-epimerase: rfaD (AZL_022310).

[dTDP-L-Rha biosynthesis, Glc-1P => dTDP-L-Rha (module M00793, complete in this genome)]
(1) D-Glucose 1-phosphate => dTDP-glucose. dTTP + D-Glucose 1-phosphate <=> Diphosphate + dTDP-glucose (R02328, EC 2.7.7.24). Catalysed by glucose-1-phosphate thymidylyltransferase: rfbA (AZL_f01810).
(2) dTDP-glucose => dTDP-4-oxo-6-deoxy-D-glucose. dTDP-glucose <=> dTDP-4-oxo-6-deoxy-D-glucose + H2O (R06513, EC 4.2.1.46). Catalysed by dTDP-glucose 4,6-dehydratase: rfbB (AZL_d02520), rfbB (AZL_f01790).
(3) dTDP-4-oxo-6-deoxy-D-glucose <=> dTDP-4-dehydro-beta-L-rhamnose (R06514, EC 5.1.3.13). Catalysed by dTDP-4-dehydrorhamnose 3,5-epimerase: AZL_f00350, rfbC (AZL_f01780).
(4) dTDP-4-dehydro-beta-L-rhamnose => dTDP-L-rhamnose. dTDP-L-rhamnose + NADP+ <=> dTDP-4-dehydro-beta-L-rhamnose + NADPH + H+ (R02777, EC 1.1.1.133). Catalysed by dTDP-4-dehydrorhamnose reductase: AZL_f01390, rfbD (AZL_f01800).

[GDP-L-Fuc biosynthesis, GDP-Man => GDP-L-Fuc (module M01016, complete in this genome)]
(1) GDP-mannose => GDP-4-dehydro-6-deoxy-D-mannose. GDP-mannose <=> GDP-4-dehydro-6-deoxy-D-mannose + H2O (R00888, EC 4.2.1.47). Catalysed by GDPmannose 4,6-dehydratase: gmd (AZL_f01050), gmd (AZL_f01060).
(2) GDP-4-dehydro-6-deoxy-D-mannose => GDP-L-fucose. GDP-L-fucose + NADP+ <=> GDP-4-dehydro-6-deoxy-D-mannose + NADPH + H+ (R05692, EC 1.1.1.271). Catalysed by GDP-L-fucose synthase: fcl (AZL_d02510), fcl (AZL_f00440), fcl (AZL_f01640).

[CMP-KDO biosynthesis, ribulose-5P => CMP-KDO (module M00063, partly present)]
(1) D-Ribulose 5-phosphate <=> D-Arabinose 5-phosphate. D-Arabinose 5-phosphate <=> D-Ribulose 5-phosphate (R01530, EC 5.3.1.13). Catalysed by arabinose-5-phosphate isomerase: AZL_001050.
(2) D-Arabinose 5-phosphate => 3-Deoxy-D-manno-octulosonate 8-phosphate. 3-Deoxy-D-manno-octulosonate 8-phosphate + Orthophosphate <=> Phosphoenolpyruvate + D-Arabinose 5-phosphate + H2O (R03254, EC 2.5.1.55). Catalysed by 2-dehydro-3-deoxyphosphooctonate aldolase (KDO 8-P synthase): kdsA (AZL_013740).
(3) 3-Deoxy-D-manno-octulosonate 8-phosphate => 3-Deoxy-D-manno-octulosonate. Reaction R03350.
(4) 3-Deoxy-D-manno-octulosonate => CMP-3-deoxy-D-manno-octulosonate. CTP + 3-Deoxy-D-manno-octulosonate <=> Diphosphate + CMP-3-deoxy-D-manno-octulosonate (R03351, EC 2.7.7.38). Catalysed by 3-deoxy-manno-octulosonate cytidylyltransferase (CMP-KDO synthetase): kdsB (AZL_004340).

[GDP-DDmanHep biosynthesis, sedoheptulose-7P => GDP-DDmanHep (module M01028, partly present)]
(1) Sedoheptulose 7-phosphate <=> D-glycero-alpha-D-manno-Heptose 7-phosphate (R09769, EC 5.3.1.28). Catalysed by D-sedoheptulose 7-phosphate isomerase: gmhA.
(2) D-glycero-alpha-D-manno-Heptose 7-phosphate => D-glycero-alpha-D-manno-Heptose 1,7-bisphosphate. D-glycero-alpha-D-manno-Heptose 7-phosphate + ATP <=> D-glycero-alpha-D-manno-Heptose 1,7-bisphosphate + ADP (R09770, EC 2.7.1.168). Catalysed by D-glycero-alpha-D-manno-heptose-7-phosphate kinase: AZL_f00470.
(3) D-glycero-alpha-D-manno-Heptose 1,7-bisphosphate => D-glycero-alpha-D-manno-Heptose 1-phosphate. D-glycero-alpha-D-manno-Heptose 1,7-bisphosphate + H2O <=> D-glycero-alpha-D-manno-Heptose 1-phosphate + Orthophosphate (R09771, EC 3.1.3.83). Catalysed by D-glycero-D-manno-heptose 1,7-bisphosphate phosphatase: gmhB.
(4) D-glycero-alpha-D-manno-Heptose 1-phosphate => GDP-D-glycero-alpha-D-manno-heptose. Reaction R09772.

[CDP-Abe biosynthesis, Glc-1P => CDP-Abe (module M01030, partly present)]
(1) D-Glucose 1-phosphate <=> CDP-glucose. CTP + D-Glucose 1-phosphate <=> Diphosphate + CDP-glucose (R00956, EC 2.7.7.33). Catalysed by glucose-1-phosphate cytidylyltransferase: AZL_f01360.
(2) CDP-glucose => CDP-4-dehydro-6-deoxy-D-glucose. CDP-glucose <=> CDP-4-dehydro-6-deoxy-D-glucose + H2O (R02426, EC 4.2.1.45). Catalysed by CDP-glucose 4,6-dehydratase: AZL_f01370.
(3) CDP-4-dehydro-6-deoxy-D-glucose => CDP-4-dehydro-3,6-dideoxy-D-glucose. Reaction R03391 or R03392.
(4) CDP-4-dehydro-3,6-dideoxy-D-glucose => CDP-abequose. Reaction R08711.

[UDP-QuiNAc biosynthesis, UDP-GlcNAc => UDP-QuiNAc (module M01009, partly present)]
(1) UDP-N-acetyl-alpha-D-glucosamine => UDP-2-acetamido-4-dehydro-2,6-dideoxyglucose. Reaction R10266.
(2) UDP-2-acetamido-4-dehydro-2,6-dideoxyglucose => UDP-2-acetamido-2,6-dideoxy-alpha-D-glucose. UDP-2-acetamido-4-dehydro-2,6-dideoxyglucose + NADPH + H+ <=> UDP-2-acetamido-2,6-dideoxy-alpha-D-glucose + NADP+ (R12556, EC 1.1.1.426). Catalysed by UDP-N-acetyl-alpha-D-quinovosamine dehydrogenase: AZL_022200. Alternatively: UDP-2-acetamido-4-dehydro-2,6-dideoxyglucose + NADH + H+ <=> UDP-2-acetamido-2,6-dideoxy-alpha-D-glucose + NAD+ (R12760, EC 1.1.1.426). Catalysed by UDP-N-acetyl-alpha-D-quinovosamine dehydrogenase: AZL_022200.

[Further reactions]
UDP-N-acetyl-alpha-D-glucosamine => UDP-2-acetamido-2,6-dideoxy-beta-L-arabino-hexos-4-ulose. UDP-N-acetyl-alpha-D-glucosamine <=> UDP-2-acetamido-2,6-dideoxy-beta-L-arabino-hexos-4-ulose + H2O (R09697, EC 4.2.1.115). Catalysed by UDP-N-acetylglucosamine 4,6-dehydratase: AZL_f00050.
UDP-glucose => UDP-glucuronate. UDP-glucose + H2O + 2 NAD+ <=> UDP-glucuronate + 2 NADH + 2 H+ (R00286, EC 1.1.1.22). Catalysed by UDPglucose 6-dehydrogenase: ugd (AZL_d00320).
UDP-N-acetyl-alpha-D-glucosamine => UDP-N-acetyl-2-amino-2-deoxy-D-glucuronate. UDP-N-acetyl-alpha-D-glucosamine + 2 NAD+ + H2O <=> UDP-N-acetyl-2-amino-2-deoxy-D-glucuronate + 2 NADH + 2 H+ (R00421, EC 1.1.1.136). Catalysed by UDP-N-acetyl-D-glucosamine dehydrogenase: AZL_a06170, AZL_f01240.
UDP-N-acetyl-D-mannosamine => UDP-N-acetyl-D-mannosaminouronate. UDP-N-acetyl-D-mannosamine + 2 NAD+ + H2O <=> UDP-N-acetyl-D-mannosaminouronate + 2 NADH + 2 H+ (R03317, EC 1.1.1.336). Catalysed by UDP-N-acetyl-D-mannosaminuronic acid dehydrogenase: AZL_d02530.
D-Mannose 1-phosphate <=> GDP-mannose. GTP + D-Mannose 1-phosphate <=> Diphosphate + GDP-mannose (R00885, EC 2.7.7.13). Catalysed by mannose-1-phosphate guanylyltransferase / mannose-6-phosphate isomerase: manC (AZL_f01870).
D-Glucose 1-phosphate <=> UDP-glucose. UTP + D-Glucose 1-phosphate <=> Diphosphate + UDP-glucose (R00289, EC 2.7.7.9). Catalysed by UTP--glucose-1-phosphate uridylyltransferase: galU (AZL_d00310).
N-Acetyl-alpha-D-glucosamine 1-phosphate => UDP-N-acetyl-alpha-D-glucosamine. UTP + N-Acetyl-alpha-D-glucosamine 1-phosphate <=> Diphosphate + UDP-N-acetyl-alpha-D-glucosamine (R00416, EC 2.7.7.23). Catalysed by bifunctional UDP-N-acetylglucosamine pyrophosphorylase / glucosamine-1-phosphate N-acetyltransferase: glmU (AZL_a07260).

[Modules complete in this genome]
ADP-LDmanHep biosynthesis, sedoheptulose-7P => ADP-LDmanHep (M00064)
dTDP-L-Rha biosynthesis, Glc-1P => dTDP-L-Rha (M00793)
GDP-L-Fuc biosynthesis, GDP-Man => GDP-L-Fuc (M01016)
